One subsystem of 1950536.0 (lanl/friendlyNets), a genome-scale metabolic model of Bacteroidales bacterium UBA4070: 9 reactions and 6 genes.
The model file names no subsystems; reactions are grouped by the subsystem or pathway that their identifiers have in BiGG, VMH, KEGG or MetaCyc, so a group may be only a fragment of its pathway.

- 4-(Phosphonooxy)-threonine + NAD <-> 2-Amino-3-oxo-4-phosphonooxybutyrate + NADH + H+ in the cytosol. NAD-dependent threonine 4-phosphate dehydrogenase (EC 1.1.1.262), encoded by MDA3822424.1.
- 4-Phosphoerythronate + NAD <-> 2-Oxo-3-hydroxy-4-phosphobutanoate + NADH + H+ in the cytosol. 4-phospho-D-erythronate:NAD+ 2-oxidoreductase (EC 1.1.1.290), encoded by MDA3823150.1.
- 2-Oxoglutarate + 4-(Phosphonooxy)-threonine <-> L-Glutamate + 2-Oxo-3-hydroxy-4-phosphobutanoate in the cytosol. O-Phospho-4-hydroxy-L-threonine:2-oxoglutarate aminotransferase (EC 2.6.1.52), encoded by MDA3823593.1.
- Pyridoxal + ATP -> ADP + Pyridoxal phosphate + H+ in the cytosol. ATP:pyridoxal 5'-phosphotransferase (EC 2.7.1.35), encoded by MDA3824141.1.
- H2O + 4-(Phosphonooxy)-threonine -> 4-Hydroxy-L-threonine + Phosphate in the cytosol. O-Phospho-4-hydroxy-L-threonine phospho-lyase (adding water) (EC 4.2.3.1), encoded by MDA3823918.1.
- Pyridoxol + ATP -> Pyridoxine phosphate + ADP + H+ in the cytosol. ATP:pyridoxine 5'-phosphotransferase (EC 2.7.1.-, 2.7.1.35), encoded by MDA3824141.1.
- O2 + Pyridoxine phosphate -> Pyridoxal phosphate + H2O2 in the cytosol. Pyridoxine 5-phosphate:oxygen oxidoreductase (deaminating) (EC 1.4.3.5), encoded by MDA3821860.1.
- PM + ATP -> ADP + H+ + Pyridoxamine phosphate in the cytosol. ATP:pyridoxal 5'-phosphotransferase (EC 2.7.1.35), encoded by MDA3824141.1.
- Pyridoxamine phosphate + H2O + O2 -> Pyridoxal phosphate + NH3 + H2O2 in the cytosol. Pyridoxamine-5'-phosphate:oxygen oxidoreductase (deaminating) (EC 1.4.3.5), encoded by MDA3821860.1.

Subsystem: Vitamin B6 metabolism